One subsystem of MGYG000318321.gff (ParkinsonLab/ChickenGIT_modeling), a genome-scale metabolic model of an organism or community that the file does not name: 25 reactions and 1 gene.

reaction | equation | compartment | EC | gene rule | PMID
2,5-dioxopentanoate:NADP+ 5-oxidoreductase | H2O + NADP + 2,5-Dioxopentanoate <=> 2 H+ + NADPH + 2-Oxoglutarate | cytosol | 1.2.1.3, 1.1.1.70 | MGYG000318321_12_8713_6134 | -
Acetaldehyde:NAD+ oxidoreductase | H2O + NAD + Acetaldehyde => 2 H+ + NADH + Acetate | cytosol | 1.2.1.3, 1.1.1.70 | MGYG000318321_12_8713_6134 | -
3-aminopropanal:NAD+ oxidoreductase | 2 H+ + NADH + beta-Alanine <=> H2O + NAD + 3-Aminopropanal | cytosol | 1.2.1.3, 1.1.1.70 | MGYG000318321_12_8713_6134 | -
D-Glyceraldehyde:NAD+ oxidoreductase | H2O + NAD + D-Glyceraldehyde => 2 H+ + NADH + Glycerate | cytosol | 1.2.1.3, 1.1.1.70 | MGYG000318321_12_8713_6134 | -
4-Aminobutyraldehyde:NAD+ oxidoreductase | H2O + NADP + 4-Aminobutanal => 2 H+ + NADPH + GABA | cytosol | 1.2.1.3, 1.1.1.70 | MGYG000318321_12_8713_6134 | -
4-aminobutanal:NAD+ 1-oxidoreductase | H2O + NAD + 4-Aminobutanal => 2 H+ + NADH + GABA | cytosol | 1.2.1.3, 1.1.1.70 | MGYG000318321_12_8713_6134 | -
Indole-3-acetaldehyde:NAD+ oxidoreductase | H2O + NAD + Indoleacetaldehyde <=> 2 H+ + NADH + Indoleacetate | cytosol | 1.2.1.3, 1.1.1.70 | MGYG000318321_12_8713_6134 | -
2-Propyn-1-al:NAD+ oxidoreductase | H2O + NAD + 2-Propyn-1-al <=> 2 H+ + NADH + Propynoate | cytosol | 1.2.1.3, 1.1.1.70 | MGYG000318321_12_8713_6134 | -
D-Glucuronolactone:NAD+ oxidoreductase | 2 H2O + NAD + Glucurone => 3 H+ + NADH + D-Glucarate | cytosol | 1.2.1.3, 1.1.1.70 | MGYG000318321_12_8713_6134 | -
4-Trimethylammoniobutanal:NAD+ 1-oxidoreductase | H2O + NAD + 4-Trimethylammoniobutanal <=> 2 H+ + NADH + gamma-butyrobetaine | cytosol | 1.2.1.3, 1.1.1.70 | MGYG000318321_12_8713_6134 | -
3,4-Dihydroxyphenylacetaldehyde:NAD+ oxidoreductase | H2O + NAD + Protocatechuatealdehyde <=> 2 H+ + NADH + Homoprotocatechuate | cytosol | 1.2.1.3, 1.1.1.70 | MGYG000318321_12_8713_6134 | -
(S)-Methylmalonate semialdehyde:NAD+ oxidoreductase | H2O + NAD + 3-Oxo-2-methylpropanoate <=> 2 H+ + NADH + Methylmalonate | cytosol | 1.2.1.3, 1.1.1.70 | MGYG000318321_12_8713_6134 | -
Imidazole acetaldehyde:NAD+ oxidoreductase | H2O + NAD + Imidazole acetaldehyde <=> 2 H+ + NADH + 4-Imidazoleacetate | cytosol | 1.2.1.3, 1.1.1.70 | MGYG000318321_12_8713_6134 | -
3alpha,7alpha-Dihydroxy-5beta-cholestan-26-al:NAD+ oxidoreductase | H2O + NAD + 3alpha,7alpha-Dihydroxy-5beta-cholestan-26-al <=> 2 H+ + NADH + 3alpha,7alpha-Dihydroxy-5beta-cholestanate | cytosol | 1.2.1.3, 1.1.1.70 | MGYG000318321_12_8713_6134 | -
3,4-Dihydroxymandelaldehyde:NAD+ oxidoreductase | H2O + NAD + 3,4-Dihydroxymandelaldehyde <=> 2 H+ + NADH + Dihydroxymandelic acid | cytosol | 1.2.1.3, 1.1.1.70 | MGYG000318321_12_8713_6134 | -
3-Methoxy-4-hydroxyphenylglycolaldehyde:NAD+ oxidoreductase | H2O + NAD + 3-Methoxy-4-hydroxyphenylglycolaldehyde <=> 2 H+ + NADH + Vanillylmandelic acid | cytosol | 1.2.1.3, 1.1.1.70 | MGYG000318321_12_8713_6134 | -
5-Hydroxyindoleacetaldehyde:NAD+ oxidoreductase | H2O + NAD + 5-Hydroxyindoleacetaldehyde <=> 2 H+ + NADH + 5-Hydroxyindoleacetate | cytosol | 1.2.1.3, 1.1.1.70 | MGYG000318321_12_8713_6134 | -
N4-Acetylaminobutanal:NAD+ oxidoreductase | H2O + NAD + N4-Acetylaminobutanal <=> 2 H+ + NADH + 4-Acetamidobutanoate | cytosol | 1.2.1.3, 1.1.1.70 | MGYG000318321_12_8713_6134 | -
Chloroacetaldehyde:NAD+ oxidoreductase | H2O + NAD + 2-Chloroethanal <=> 2 H+ + NADH + Chloroacetic acid | cytosol | 1.2.1.3, 1.1.1.70 | MGYG000318321_12_8713_6134 | -
Aldehyde:NAD+ oxidoreductase | H2O + NAD + Perillaldehyde <=> 2 H+ + NADH + Perillic acid | cytosol | 1.2.1.3, 1.1.1.70 | MGYG000318321_12_8713_6134 | -
1-octanal dehydrogenase (NAD+) | H2O + NAD + octanal <=> 2 H+ + NADH + octanoate | cytosol | 1.2.1.3, 1.1.1.70 | MGYG000318321_12_8713_6134 | -
fatty aldehyde dehydrogenase | H2O + NAD + 1-Octanal <=> 2 H+ + NADH + octanoate | cytosol | 1.2.1.3, 1.1.1.70 | MGYG000318321_12_8713_6134 | -
aldehyde dehydrogenase, putative / antiquitin, putative | H2O + NADP + Acetaldehyde => 2 H+ + NADPH + Acetate | cytosol | 1.2.1.3, 1.1.1.70 | MGYG000318321_12_8713_6134 | -
3-Butyn-1-al:NAD+ oxidoreductase | H2O + NAD + 3-Butyn-1-al <=> 2 H+ + NADH + 3-Butynoate | cytosol | 1.2.1.3, 1.1.1.70 | MGYG000318321_12_8713_6134 | -
ALDEHYDE DEHYDROGENASE | H2O + NAD + 2-Oxopropanal => Pyruvate + 2 H+ + NADH | cytosol | 1.2.1.3, 1.1.1.70 | MGYG000318321_12_8713_6134 | -

Subsystem: aromatic biogenic amine degradation (bacteria)